One subsystem of Phycisphaera-mikurensis (paromita98/RECONSTRUCTION-OF-GENOME-SCALE-METABOLIC-MODEL), a genome-scale metabolic model of Phycisphaera mikurensis: 8 reactions.

- NADP + Dihydrophloroglucinol <=> H+ + NADPH + Phloroglucinol in the cytosol. dihydrophloroglucinol:NADP+ oxidoreductase (EC 1.3.1.57), no gene assigned. MetaNetX MNXR109470.
- H2O + Dihydrophloroglucinol => H+ + 3-Hydroxy-5-oxohexanoate in the cytosol. rxn07622 (EC 3.7.1.-), no gene assigned. MetaNetX MNXR111416.
- H+ + Acetyl-CoA + 3-Hydroxy-5-oxohexanoate <=> Acetate + 3-Hydroxy-5-oxohexanoyl-CoA in the cytosol. 3-hydroxy-5-oxohexanoyl-CoA:acetate CoA-transferase (EC 2.8.3.8), no gene assigned. KEGG R07832; MetaNetX MNXR111417.
- Acetate + Butyryl-CoA <=> Acetyl-CoA + Butyrate in the cytosol. Butanoyl-CoA:acetate CoA-transferase (EC 2.8.3.8), no gene assigned. KEGG R01179; MetaNetX MNXR106854.
- Acetate + Acetoacetyl-CoA <=> Acetyl-CoA + Acetoacetate in the cytosol. Acetoacetyl-CoA:acetate CoA-transferase (EC 2.8.3.8), no gene assigned. KEGG R01359; MetaNetX MNXR95193.
- CoA + 3-Hydroxy-5-oxohexanoyl-CoA <=> H+ + Acetyl-CoA + (S)-3-Hydroxybutyryl-CoA in the cytosol. rxn07624 (EC 2.3.1.-), no gene assigned. KEGG R07833; MetaNetX MNXR111418.
- Acetyl-CoA + Hexanoate <=> Acetate + Hexanoyl-CoA in the cytosol. Acetyl-CoA:hexanoate-CoA transferase (EC 2.8.3.8), no gene assigned.
- Acetate + Acyl-CoA => H+ + Acetyl-CoA + Alkanate in the cytosol. Acyl-CoA:acetate CoA-transferase (EC 2.8.3.8), no gene assigned. KEGG R00393; MetaNetX MNXR106511.

Subsystem: gallate degradation III (anaerobic)